A_muciniphila_BAA835 (cumbof/muODE): TCA cycle VI (Helicobacter)
Organism: an organism or community that the file does not name
28 reactions and 6 genes.

1. (S)-Malate:oxygen oxidoreductase, EC 1.1.5.4
   O2 + L-Malate => H2O2 + Oxaloacetate  (cytosol)

2. acetyl-CoA:oxaloacetate C-acetyltransferase (thioester-hydrolysing), EC 2.3.3.3, 2.3.3.16, 2.3.3.1
   H2O + Acetyl-CoA + Oxaloacetate => H+ + CoA + Citrate  (cytosol)
   Genes: NC_010655_1_1575

3. citrate hydroxymutase, EC 4.2.1.3
   Citrate <=> Isocitrate  (cytosol)
   Genes: NC_010655_1_907

4. Isocitrate:NADP+ oxidoreductase (decarboxylating), EC 1.1.1.42
   NADP + Isocitrate => CO2 + NADPH + 2-Oxoglutarate  (cytosol)
   Genes: NC_010655_1_1891

5. 2-oxoglutarate synthase, EC 1.2.7.3
   H+ + CO2 + Succinyl-CoA + 2 Reducedferredoxin <=> CoA + 2-Oxoglutarate + 2 Oxidizedferredoxin  (cytosol)

6. Isocitrate:NADP+ oxidoreductase (decarboxylating), EC 1.1.1.42
   NADP + Isocitrate <=> H+ + NADPH + Oxalosuccinate  (cytosol)
   Genes: NC_010655_1_1891

7. oxalosuccinate carboxy-lyase (2-oxoglutarate-forming), EC 1.1.1.42
   H+ + Oxalosuccinate => CO2 + 2-Oxoglutarate  (cytosol)
   Genes: NC_010655_1_1891

8. Isocitrate:NADP+ oxidoreductase, EC 1.1.1.42
   NADP + D-threo-Isocitric acid <=> H+ + NADPH + Oxalosuccinate  (cytosol)
   Genes: NC_010655_1_1891

9. Isocitrate:NADP+ oxidoreductase, EC 1.1.1.42
   NADP + D-erythro-Isocitric acid <=> H+ + NADPH + Oxalosuccinate  (cytosol)
   Genes: NC_010655_1_1891

10. isocitrate hydro-lyase (cis-aconitate-forming), EC 4.2.1.3
   Isocitrate <=> H2O + cis-Aconitate  (cytosol)
   Genes: NC_010655_1_907

11. citrate hydro-lyase (cis-aconitate-forming), EC 4.2.1.3
   Citrate <=> H2O + cis-Aconitate  (cytosol)
   Genes: NC_010655_1_907

12. isocitrate hydro-lyase (cis-aconitate-forming), EC 4.2.1.3
   D-threo-Isocitric acid <=> H2O + cis-Aconitate  (cytosol)
   Genes: NC_010655_1_907

13. isocitrate hydro-lyase (cis-aconitate-forming), EC 4.2.1.3
   D-erythro-Isocitric acid <=> H2O + cis-Aconitate  (cytosol)
   Genes: NC_010655_1_907

14. citrate hydroxymutase, EC 4.2.1.3
   Citrate <=> D-threo-Isocitric acid  (cytosol)
   Genes: NC_010655_1_907

15. Isocitrate:NADP+ oxidoreductase (decarboxylating), EC 1.1.1.42
   NADP + D-threo-Isocitric acid => CO2 + NADPH + 2-Oxoglutarate  (cytosol)
   Genes: NC_010655_1_1891

16. citrate hydroxymutase, EC 4.2.1.3
   Citrate <=> D-erythro-Isocitric acid  (cytosol)
   Genes: NC_010655_1_907

17. Isocitrate:NADP+ oxidoreductase (decarboxylating), EC 1.1.1.42
   NADP + D-erythro-Isocitric acid => CO2 + NADPH + 2-Oxoglutarate  (cytosol)
   Genes: NC_010655_1_1891

18. (S)-malate hydro-lyase (fumarate-forming), EC 4.2.1.2
   L-Malate <=> H2O + Fumarate  (cytosol)
   Genes: NC_010655_1_2154

19. fumarate reductase, EC 1.3.5.1
   Fumarate + Menaquinol 8 => Succinate + Menaquinone 8  (cytosol)
   Genes: NC_010655_1_1083 or NC_010655_1_987

20. fumarate reductase complex (i.e. FRD, involved in anaerobic respiration, repressed in aerobic respiration), EC 1.3.5.1
   Succinate + Ubiquinone-8 => Fumarate + Ubiquinol-8  (cytosol)
   Genes: NC_010655_1_1083 or NC_010655_1_987

21. fumarate reductase, EC 1.3.5.1
   Fumarate + 2-Demethylmenaquinol 8 => Succinate + 2-Demethylmenaquinone 8  (cytosol)
   Genes: NC_010655_1_1083 or NC_010655_1_987

22. Succinic dehydrogenase, EC 1.3.5.1
   Succinate + Ubiquinone-6 => Fumarate + Ubiquinol-6  (cytosol)
   Genes: NC_010655_1_1083 or NC_010655_1_987

23. fumarate reductase, EC 1.3.5.1
   Fumarate + Menaquinol6 => Succinate + Menaquinone6  (cytosol)
   Genes: NC_010655_1_1083 or NC_010655_1_987

24. succinate dehydrogenase (menaquinol 7:0 proton), EC 1.3.5.1
   Fumarate [cytosol] + mql7 [extracellular space] <=> Succinate [cytosol] + Menaquinone 7 [extracellular space]
   Genes: NC_010655_1_1083 or NC_010655_1_987

25. MDH4, EC 1.1.5.4
   L-Malate + Menaquinone6 => Oxaloacetate + Menaquinol6  (cytosol)

26. succinate dehydrogenase (methylmenaquinol 7: 0proton), EC 1.3.5.1
   Fumarate [cytosol] + methymenaquinol 7 [extracellular space] => Succinate [cytosol] + methylmenaquinone 7 [extracellular space]
   Genes: NC_010655_1_1083 or NC_010655_1_987

27. Malate dehydrogenase (menaquinone 8 as acceptor), EC 1.1.5.4
   L-Malate + Menaquinone 8 => Oxaloacetate + Menaquinol 8  (cytosol)

28. FAD-dependent malate dehydrogenase, EC 1.1.5.4
   L-Malate + Ubiquinone-8 => Oxaloacetate + Ubiquinol-8  (cytosol)

Genes: NC_010655_1_1891, NC_010655_1_1575, NC_010655_1_2154, NC_010655_1_907, NC_010655_1_1083, NC_010655_1_987